One subsystem of BV (cumbof/muODE), a genome-scale metabolic model of an organism or community that the file does not name: 3 reactions and 1 gene.

reaction | equation | compartment | EC | gene rule | PMID
2-Methyl-3-oxopropanoate:NAD+ oxidoreductase (CoA-propanoylating) | NAD + CoA + 3-Oxo-2-methylpropanoate => CO2 + NADH + Propionyl-CoA | cytosol | 1.2.1.27 | CP000139_1_1821 | -
3-Oxopropanoate:NAD+ oxidoreductase (decarboxylating, CoA-acetylating) | H2O + NAD + CoA + 3-Oxo-2-methylpropanoate => H+ + NADH + H2CO3 + Propionyl-CoA | cytosol | 1.2.1.27 | CP000139_1_1821 | -
(S)-Methylmalonate semialdehyde:NAD+ oxidoreductase (CoA-propanoylating) | NAD + CoA + (2S)-2-methyl-3-oxopropanoate => CO2 + NADH + Propionyl-CoA | cytosol | 1.2.1.27 | CP000139_1_1821 | -

Subsystem: 2,4-dinitrotoluene degradation